Generated by homology with MetaCyc database (JunGeng/Microbiota-D3): D-fructuronate degradation
Organism: Intestinibacter bartlettii DSM 16795
3 reactions and 3 genes.

1. D-mannonate dehydratase, EC 4.2.1.8
   D-mannonate → 2-dehydro-3-deoxy-D-gluconate + H2O  (system)
   Genes: uxuA

2. 2-keto-3-deoxygluconate kinase;2-dehydro-3-deoxygluconokinase;2-keto-3-deoxy-gluconate kinase;2-dehydro-3-deoxy-D-gluconate kinase;2-dehydro-3-deoxygluconate kinase, EC 2.7.1.178, 2.7.1.45
   2-dehydro-3-deoxy-D-gluconate + ATP → 2-dehydro-3-deoxy-D-gluconate 6-phosphate + ADP + H+  (system)
   Genes: NQ514_RS03565

3. 2-dehydro-3-deoxy-D-gluconate-6-phosphate aldolase;2-keto-3-deoxygluconate 6-phosphate aldolase;2-dehydro-3-deoxy-phosphogluconate aldolase;2-dehydro-3-deoxy-D-gluconate-6-phosphate D-glyceraldehyde-3-phosphate-lyase (pyruvate-forming), EC 4.1.2.55, 4.1.2.14
   2-dehydro-3-deoxy-D-gluconate 6-phosphate → D-glyceraldehyde 3-phosphate + pyruvate  (system)
   Genes: NQ514_RS03560

Genes: NQ514_RS03560, NQ514_RS03565, uxuA